Pantothenate and CoA biosynthesis in an organism or community that the file does not name
Subsystem of 2014_09_17_deadends (marichards/methanococcus), a genome-scale metabolic model of an organism or community that the file does not name. It holds 11 reactions and 9 genes.
The model file names no subsystems; reactions are grouped by the subsystem or pathway that their identifiers have in BiGG, VMH, KEGG or MetaCyc, so a group may be only a fragment of its pathway.

- ATP + PAN ⇌ ADP + 4-phosphopantothenate in the cytosol. ATP:pantothenate 4'-phosphotransferase (EC 2.7.1.33), encoded by mmp0398.
- CTP + L-Cysteine + 4-phosphopantothenate → CMP + PPi + R-4'-Phosphopantothenoyl-L-cysteine in the cytosol. phosphopantothenate-cysteine ligase (EC 6.3.2.5), encoded by mmp0204 or mmp1606.
- H + R-4'-Phosphopantothenoyl-L-cysteine → CO2 + Phosphopantetheine in the cytosol. N-[(R)-4'-Phosphopantothenoyl]-L-cysteine carboxy-lyase (EC 4.1.1.36), encoded by (mmp0204 or mmp1606) and (mmp0204 or mmp1606).
- ATP + Phosphopantetheine ⇌ PPi + Dephospho-CoA in the cytosol. ATP:pantetheine-4'-phosphate adenylyltransferase (EC 2.7.7.3), encoded by mmp1093.
- ATP + Dephospho-CoA → CoA + ADP in the cytosol. ATP:dephospho-CoA 3'-phosphotransferase (EC 2.7.1.24), encoded by mmp1071 or mmp1282.
- ATP + L-Cysteine + 4-phosphopantothenate → PPi + R-4'-Phosphopantothenoyl-L-cysteine + AMP in the cytosol. (R)-4'-Phosphopantothenate:L-cysteine ligase (EC 6.3.2.5, 6.3.2.51), encoded by mmp0204 or mmp1606.
- H + NADPH + ALCTT ⇌ NADP + 2_3-Dihydroxy-isovalerate in the cytosol. 2,3-Dihydroxy-3-methylbutanoate:NADP+ oxidoreductase (isomerizing) (EC 1.1.1.86), encoded by mmp0654.
- 2_3-Dihydroxy-isovalerate → H2O + 3-Methyl-2-oxobutanoate in the cytosol. 2,3-Dihydroxy-3-methylbutanoate hydro-lyase (EC 4.2.1.9), encoded by mmp0318.
- H2O + 3-Methyl-2-oxobutanoate + 5-10-Methylenetetrahydrofolate → 2-Dehydropantoate + Tetrahydrofolate in the cytosol. 5,10-Methylenetetrahydrofolate:3-methyl-2-oxobutanoate (EC 2.1.2.11), encoded by unknown gene.
- NADP + Pantoate ⇌ H + NADPH + 2-Dehydropantoate in the cytosol. (R)-Pantoate:NADP+ 2-oxidoreductase (EC 1.1.1.169), encoded by mmp0672 or mmp0654.
- CoA + apo-ACP → ACP + Adenosine_3-5-bisphosphate in the cytosol. CoA:apo-[acyl-carrier-protein] pantetheinephosphotransferase (EC 2.7.8.-, 2.7.8.7), encoded by unknown gene.